GCF_009876375.1 (pascalaldo/bigg_models_data): Cell Envelope Biosynthesis, Cellulose Metabolism
Organism: an organism or community that the file does not name
3 reactions.
The model file names no subsystems; reactions are grouped by the subsystem or pathway that their identifiers have in BiGG, VMH, KEGG or MetaCyc, so a group may be only a fragment of its pathway.

1. Cellulose synthase  UDP forming
   H2O [cytosol] + 4 UDPglucose [cytosol] -> Cellulose (n=4 repeating units) [periplasm] + 4 H+ [cytosol] + 4 UDP [cytosol]

2. Endo 1 4 D glucanase cellolose
   Cellulose (n=4 repeating units) + H2O -> 2 Cellobiose  (periplasm)

3. Beta glucosidase  periplasmic
   Cellobiose + H2O -> 2 D-Glucose  (periplasm)